# Arginine biosynthesis - Aureimonas sp. AU20
KEGG pathway aua00220
Organism: Aureimonas sp. AU20 (Prokaryotes > Bacteria > Alphaproteobacteria > Aureimonas)
Projected from a reference pathway through KEGG orthologs, so not all of it need apply to this organism.
Class: Metabolism > Amino acid metabolism

[Ornithine biosynthesis, glutamate => ornithine (module M00028, complete in this genome)]
(1) L-Glutamate => N-Acetyl-L-glutamate. Acetyl-CoA + L-Glutamate <=> CoA + N-Acetyl-L-glutamate (R00259, EC 2.3.1.1). Catalysed by glutamate N-acetyltransferase / amino-acid N-acetyltransferase: M673_16555.
(2) N-Acetyl-L-glutamate => N-Acetyl-L-glutamate 5-phosphate. ATP + N-Acetyl-L-glutamate <=> ADP + N-Acetyl-L-glutamate 5-phosphate (R02649, EC 2.7.2.8). Catalysed by acetylglutamate kinase: M673_04720.
(3) N-Acetyl-L-glutamate 5-phosphate => N-Acetyl-L-glutamate 5-semialdehyde. N-Acetyl-L-glutamate 5-semialdehyde + Orthophosphate + NADP+ <=> N-Acetyl-L-glutamate 5-phosphate + NADPH + H+ (R03443, EC 1.2.1.38). Catalysed by N-acetyl-gamma-glutamyl-phosphate reductase: M673_13905.
(4) N-Acetyl-L-glutamate 5-semialdehyde => N-Acetylornithine. N-Acetylornithine + 2-Oxoglutarate <=> N-Acetyl-L-glutamate 5-semialdehyde + L-Glutamate (R02283, EC 2.6.1.11). Catalysed by acetylornithine/N-succinyldiaminopimelate aminotransferase: M673_15925.
(5) N-Acetylornithine => L-Ornithine. N-Acetylornithine + H2O <=> Acetate + L-Ornithine (R00669, EC 3.5.1.16). Catalysed by acetylornithine deacetylase: M673_07970. Alternatively: N-Acetylornithine + L-Glutamate <=> L-Ornithine + N-Acetyl-L-glutamate (R02282, EC 2.3.1.35). Catalysed by glutamate N-acetyltransferase / amino-acid N-acetyltransferase: M673_16555.

[Arginine biosynthesis, ornithine => arginine (module M00844, complete in this genome)]
(1) Carbamoyl phosphate + L-Ornithine => L-Citrulline. Carbamoyl phosphate + L-Ornithine <=> Orthophosphate + L-Citrulline (R01398, EC 2.1.3.3). Catalysed by ornithine carbamoyltransferase: M673_15920.
(2) L-Citrulline + L-Aspartate => N-(L-Arginino)succinate. ATP + L-Citrulline + L-Aspartate <=> AMP + Diphosphate + N-(L-Arginino)succinate (R01954, EC 6.3.4.5). Catalysed by argininosuccinate synthase: M673_02960.
(3) N-(L-Arginino)succinate => L-Arginine + Fumarate. N-(L-Arginino)succinate <=> Fumarate + L-Arginine (R01086, EC 4.3.2.1). Catalysed by argininosuccinate lyase: M673_16780.

[Ornithine-ammonia cycle (module M00978, partly present)]
(1) Ammonia => L-Glutamine. ATP + L-Glutamate + Ammonia <=> ADP + Orthophosphate + L-Glutamine (R00253, EC 6.3.1.2). Catalysed by glutamine synthetase: M673_06310, glnA (M673_11445).
(2) L-Glutamine => Carbamoyl phosphate. 2 ATP + L-Glutamine + HCO3- + H2O <=> 2 ADP + Orthophosphate + L-Glutamate + Carbamoyl phosphate (R00575, EC 6.3.5.5). Catalysed by carbamoyl-phosphate synthase large subunit: M673_08690; carbamoyl-phosphate synthase small subunit: M673_08710.
(3) Carbamoyl phosphate => L-Citrulline. Reaction R01398 (M673_15920), as in step 1 of module M00844.
(4) L-Citrulline => N-(L-Arginino)succinate. Reaction R01954 (M673_02960), as in step 2 of module M00844.
(5) N-(L-Arginino)succinate => L-Arginine. Reaction R01086 (M673_16780), as in step 3 of module M00844.
(6) L-Arginine => CO2 + Ammonia. Reaction R13308. No gene is listed for this step.

[Further reactions]
- N-Acetyl-L-citrulline => L-Citrulline. N-Acetyl-L-citrulline + H2O <=> Acetate + L-Citrulline (R09107, EC 3.5.1.16). Catalysed by acetylornithine deacetylase: M673_07970.
- L-Glutamate <=> Ammonia. L-Glutamate + NAD+ + H2O <=> 2-Oxoglutarate + Ammonia + NADH + H+ (R00243, EC 1.4.1.2). Catalysed by glutamate dehydrogenase: M673_02395.
- L-Glutamine => Ammonia. L-Glutamine + H2O <=> L-Glutamate + Ammonia (R00256, EC 3.5.1.2, 6.3.5.5). Catalysed by glutaminase: M673_07090; carbamoyl-phosphate synthase large subunit: M673_08690; carbamoyl-phosphate synthase small subunit: M673_08710; phosphoribosylformylglycinamidine synthase subunit PurQ / glutaminase: M673_10495.
- Urea => Ammonia + HCO3-. Urea + 2 H2O <=> HCO3- + 2 Ammonia (R13420, EC 3.5.1.5). Catalysed by urease subunit alpha: ureC (M673_05340); urease subunit beta: ureB (M673_05325); urease subunit gamma: ureA (M673_05310).
- 2-Oxoglutarate => L-Glutamate. L-Aspartate + 2-Oxoglutarate <=> Oxaloacetate + L-Glutamate (R00355, EC 2.6.1.1). Catalysed by aspartate aminotransferase: M673_08645, M673_20455.

[Modules complete in this genome]
- Ornithine biosynthesis, glutamate => ornithine (M00028)
- Arginine biosynthesis, ornithine => arginine (M00844)
